# Cardiolipin Biosynthesis CL(22:5(4Z,7Z,10Z,13Z,16Z)/18:1(9Z)/18:0/18:1(9Z)) (SMP0700606)

Organism: Rattus norvegicus
Category: Metabolite Pathway / Metabolic
Propagated by homology from SMP0241278

## Description
Cardiolipin (CL) is an important component of the inner mitochondrial membrane where it constitutes about 20% of the total lipid composition. It is essential for the optimal function of numerous enzymes that are involved in mitochondrial energy metabolism (Wikipedia). Cardiolipin biosynthesis occurs mainly in the mitochondria, but there also exists an alternative synthesis route for CDP-diacylglycerol that takes place in the endoplasmic reticulum. This second route may supplement this pathway. All membrane-localized enzymes are coloured dark green in the image. First, dihydroxyacetone phosphate (or glycerone phosphate) from glycolysis is used by the cytosolic enzyme glycerol-3-phosphate dehydrogenase [NAD(+)] to synthesize sn-glycerol 3-phosphate. Second, the mitochondrial outer membrane enzyme glycerol-3-phosphate acyltransferase esterifies an acyl-group to the sn-1 position of sn-glycerol 3-phosphate to form 1-acyl-sn-glycerol 3-phosphate (lysophosphatidic acid or LPA). Third, the enzyme 1-acyl-sn-glycerol-3-phosphate acyltransferase converts LPA into phosphatidic acid (PA or 1,2-diacyl-sn-glycerol 3-phosphate) by esterifying an acyl-group to the sn-2 position of the glycerol backbone. PA is then transferred to the inner mitochondrial membrane to continue cardiolipin synthesis. Fourth, magnesium-dependent phosphatidate cytidylyltransferase catalyzes the conversion of PA into CDP-diacylglycerol. Fifth, CDP-diacylglycerol--glycerol-3-phosphate 3-phosphatidyltransferase synthesizes phosphatidylglycerophosphate (PGP). Sixth, phosphatidylglycerophosphatase and protein-tyrosine phosphatase dephosphorylates PGP to form phosphatidylglycerol (PG). Last, cardiolipin synthase catalyzes the synthesis of cardiolipin by transferring a phosphatidyl group from a second CDP-diacylglycerol to PG. It requires a divalent metal cation cofactor.

## References
PMID 15057822, PMID 22673903, PMID 15489334, PMID 15632090